EMBL GEMs Collinsella intestinalis DSM 13280: Xylan Metabolism
Organism: Collinsella intestinalis DSM 13280
4 reactions and 1 gene.
The model file names no subsystems; reactions are grouped by the subsystem or pathway that their identifiers have in BiGG, VMH, KEGG or MetaCyc, so a group may be only a fragment of its pathway.

1. Alpha-glucuronidase, de-branching xylan (GLCURS1)
   H2O + Xylan (4 backbone units, 1 glcur side chain) <=> D-Glucuronate + Xylotetraose  (cytosol)

2. Exo-xylosidase (XYLOS1)
   3 H2O + Xylotetraose <=> 4 D-Xylose  (cytosol)
   Genes: WP_006723498.1

3. Exo-xylosidase (XYLOS2)
   2 H2O + Xylotriose <=> 3 D-Xylose  (cytosol)
   Genes: WP_006723498.1

4. Exo-xylosidase (XYLOS3)
   H2O + Xylobiose <=> 2 D-Xylose  (cytosol)
   Genes: WP_006723498.1